Path2Models BMID000000140918: Chlorocyclohexane and chlorobenzene degradation
Organism: Symbiobacterium thermophilum (strain T / IAM 14863)
2 reactions and 4 genes.
The model assigns no subsystems; reactions are grouped by the KEGG pathway of their KEGG reaction, so a group may be only a fragment of its pathway. Arrows are two-way because the pipeline did not curate directions.

1. benzene,NADH:oxygene 1,2-oxidoreductase (MNXR7517_i), EC 1.14.12.3
   H(+) + NADH(2-) + benzene + dioxygen ⇌ cis-1,2-dihydrobenzene-1,2-diol + NAD(+)  (intracellular)
   Genes: STH2039
   KEGG R03543

2. Chloroacetic acid halidohydrolase (MNXR9912_i), EC 3.8.1.10, 3.8.1.2, 3.8.1.3, 3.8.1.9
   H(+) + glycolate + Cl(-) ⇌ chloroacetate + H2O  (intracellular)
   Genes: MetaCyc_GJMM_886_MONOMER or MetaCyc_GJMM_1472_MONOMER or MetaCyc_GJMM_1583_MONOMER
   KEGG R05287

Genes: STH2039, MetaCyc_GJMM_886_MONOMER, MetaCyc_GJMM_1472_MONOMER, MetaCyc_GJMM_1583_MONOMER